# Biosynthesis of cofactors - Caulobacter sp. FWC26 (part 1 of 2)
KEGG pathway cauf01240
Organism: Caulobacter sp. FWC26 (Prokaryotes > Bacteria > Alphaproteobacteria > Caulobacter)
Genes are placed on KEGG's reference pathway by orthology. The organism may not use every step.
Only part of this genome's gene assignments is listed here.
Class: Pathway map

Tetrahydrofolate biosynthesis, GTP => THF (module M00126, complete in this genome)
(1) GTP => Formamidopyrimidine nucleoside triphosphate. GTP + H2O <=> Formamidopyrimidine nucleoside triphosphate (R00428, EC 3.5.4.16). Catalysed by GTP cyclohydrolase IA: folE (CSW63_04325).
(2) Formamidopyrimidine nucleoside triphosphate => 2,5-Diaminopyrimidine nucleoside triphosphate. Formamidopyrimidine nucleoside triphosphate + H2O <=> 2,5-Diaminopyrimidine nucleoside triphosphate + Formate (R05046, EC 3.5.4.16). Catalysed by GTP cyclohydrolase IA: folE.
(3) 2,5-Diaminopyrimidine nucleoside triphosphate <=> 2,5-Diamino-6-(5'-triphosphoryl-3',4'-trihydroxy-2'-oxopentyl)-amino-4-oxopyrimidine (R05048, EC 3.5.4.16). Catalysed by GTP cyclohydrolase IA: folE.
(4) 2,5-Diamino-6-(5'-triphosphoryl-3',4'-trihydroxy-2'-oxopentyl)-amino-4-oxopyrimidine => 7,8-Dihydroneopterin 3'-triphosphate. 7,8-Dihydroneopterin 3'-triphosphate + H2O <=> 2,5-Diamino-6-(5'-triphosphoryl-3',4'-trihydroxy-2'-oxopentyl)-amino-4-oxopyrimidine (R04639, EC 3.5.4.16). Catalysed by GTP cyclohydrolase IA: folE.
(5) 7,8-Dihydroneopterin 3'-triphosphate => Dihydroneopterin phosphate. Reaction R04638.
(6) Dihydroneopterin phosphate => 7,8-Dihydroneopterin. Reaction R04621.
- Alternative to steps 5-6: 7,8-Dihydroneopterin 3'-triphosphate => 7,8-Dihydroneopterin. 7,8-Dihydroneopterin 3'-triphosphate + 3 H2O <=> 7,8-Dihydroneopterin + 3 Orthophosphate (R04620, EC 3.1.3.1). Catalysed by alkaline phosphatase D: CSW63_04000, CSW63_04305, CSW63_05195, CSW63_06505, CSW63_10735.
(7) 7,8-Dihydroneopterin => 6-(Hydroxymethyl)-7,8-dihydropterin. 7,8-Dihydroneopterin <=> Glycolaldehyde + 6-(Hydroxymethyl)-7,8-dihydropterin (R03504, EC 4.1.2.25). Catalysed by 7,8-dihydroneopterin aldolase/epimerase/oxygenase: folB (CSW63_20440).
(8) 6-(Hydroxymethyl)-7,8-dihydropterin => 6-Hydroxymethyl-7,8-dihydropterin diphosphate. ATP + 6-(Hydroxymethyl)-7,8-dihydropterin <=> AMP + 6-Hydroxymethyl-7,8-dihydropterin diphosphate (R03503, EC 2.7.6.3). Catalysed by 2-amino-4-hydroxy-6-hydroxymethyldihydropteridine diphosphokinase: folK (CSW63_10645).
(9) From the product of step 7: 6-(Hydroxymethyl)-7,8-dihydropterin => Dihydropteroate. 6-(Hydroxymethyl)-7,8-dihydropterin + 4-Aminobenzoate <=> Dihydropteroate + H2O (R03066, EC 2.5.1.15). Catalysed by dihydropteroate synthase: folP (CSW63_19855).
(10) From the product of step 8: 6-Hydroxymethyl-7,8-dihydropterin diphosphate => Dihydropteroate. 6-Hydroxymethyl-7,8-dihydropterin diphosphate + 4-Aminobenzoate <=> Diphosphate + Dihydropteroate (R03067, EC 2.5.1.15). Catalysed by dihydropteroate synthase: folP.
(11) Dihydropteroate => Dihydrofolate. ATP + Dihydropteroate + L-Glutamate <=> ADP + Orthophosphate + Dihydrofolate (R02237, EC 6.3.2.12, 6.3.2.17). Catalysed by dihydrofolate synthase / folylpolyglutamate synthase: CSW63_02285.
(12) Dihydrofolate <=> Tetrahydrofolate. Tetrahydrofolate + NAD+ <=> Dihydrofolate + NADH + H+ (R00936, EC 1.5.1.3). Catalysed by dihydrofolate reductase: CSW63_09710. Alternatively: Tetrahydrofolate + NADP+ <=> Dihydrofolate + NADPH + H+ (R00939, EC 1.5.1.3). Catalysed by dihydrofolate reductase: CSW63_09710.

NAD biosynthesis, aspartate => quinolinate => NAD (module M00115, complete in this genome)
(1) L-Aspartate => Iminoaspartate. L-Aspartate + Oxygen <=> Iminoaspartate + Hydrogen peroxide (R00481, EC 1.4.3.16). Catalysed by L-aspartate oxidase: CSW63_06890.
(2) Iminoaspartate => Quinolinate. Quinolinate + 2 H2O + Orthophosphate <=> Iminoaspartate + Glycerone phosphate (R04292, EC 2.5.1.72). Catalysed by quinolinate synthase: nadA (CSW63_06895).
(3) Quinolinate => Nicotinate D-ribonucleotide. Nicotinate D-ribonucleotide + Diphosphate + CO2 <=> Quinolinate + 5-Phospho-alpha-D-ribose 1-diphosphate (R03348, EC 2.4.2.19). Catalysed by nicotinate-nucleotide pyrophosphorylase (carboxylating): nadC (CSW63_06875).
(4) Nicotinate D-ribonucleotide => Deamino-NAD+. ATP + Nicotinate D-ribonucleotide <=> Diphosphate + Deamino-NAD+ (R03005, EC 2.7.7.18). Catalysed by nicotinate-nucleotide adenylyltransferase: CSW63_02915.
(5) Deamino-NAD+ => NAD+. ATP + Deamino-NAD+ + Ammonia <=> AMP + Diphosphate + NAD+ (R00189, EC 6.3.1.5). Catalysed by NAD+ synthase: CSW63_11085. Alternatively: ATP + Deamino-NAD+ + L-Glutamine + H2O <=> AMP + Diphosphate + NAD+ + L-Glutamate (R00257, EC 6.3.5.1). Catalysed by NAD+ synthase (glutamine-hydrolysing): CSW63_22450.

Pyrimidine ribonucleotide biosynthesis, UMP => UDP/UTP,CDP/CTP (module M00052, complete in this genome)
(1) UMP <=> UDP. ATP + UMP <=> ADP + UDP (R00158, EC 2.7.4.22). Catalysed by uridylate kinase: CSW63_12650.
(2) UDP <=> UTP. ATP + UDP <=> ADP + UTP (R00156, EC 2.7.4.6). Catalysed by nucleoside-diphosphate kinase: CSW63_11880.
(3) UTP => CTP. ATP + UTP + Ammonia <=> ADP + Orthophosphate + CTP (R00571, EC 6.3.4.2). Catalysed by CTP synthase: CSW63_11980. Alternatively: ATP + UTP + L-Glutamine + H2O <=> ADP + Orthophosphate + CTP + L-Glutamate (R00573, EC 6.3.4.2). Catalysed by CTP synthase: CSW63_11980.
(4) CTP <=> CDP. ATP + CDP <=> ADP + CTP (R00570, EC 2.7.4.6). Catalysed by nucleoside-diphosphate kinase: CSW63_11880.

Coenzyme A biosynthesis, pantothenate => CoA (module M00120, complete in this genome)
(1) Pantothenate => D-4'-Phosphopantothenate. ATP + Pantothenate <=> ADP + D-4'-Phosphopantothenate (R03018, EC 2.7.1.33). Catalysed by type III pantothenate kinase: CSW63_12725.
(2) D-4'-Phosphopantothenate => (R)-4'-Phosphopantothenoyl-L-cysteine. CTP + D-4'-Phosphopantothenate + L-Cysteine <=> CMP + Diphosphate + (R)-4'-Phosphopantothenoyl-L-cysteine (R04231, EC 6.3.2.5). Catalysed by phosphopantothenoylcysteine decarboxylase / phosphopantothenate---cysteine ligase: coaBC (CSW63_22925).
(3) (R)-4'-Phosphopantothenoyl-L-cysteine => Pantetheine 4'-phosphate. (R)-4'-Phosphopantothenoyl-L-cysteine <=> Pantetheine 4'-phosphate + CO2 (R03269, EC 4.1.1.36). Catalysed by phosphopantothenoylcysteine decarboxylase / phosphopantothenate---cysteine ligase: coaBC.
(4) Pantetheine 4'-phosphate => Dephospho-CoA. ATP + Pantetheine 4'-phosphate <=> Diphosphate + Dephospho-CoA (R03035, EC 2.7.7.3). Catalysed by pantetheine-phosphate adenylyltransferase: CSW63_10820.
(5) Dephospho-CoA => CoA. ATP + Dephospho-CoA <=> ADP + CoA (R00130, EC 2.7.1.24). Catalysed by dephospho-CoA kinase: CSW63_23210.

Biotin biosynthesis, pimeloyl-ACP/CoA => biotin (module M00123, complete in this genome)
(1) Pimeloyl-[acyl-carrier protein] => 8-Amino-7-oxononanoate. Pimeloyl-[acyl-carrier protein] + L-Alanine <=> 8-Amino-7-oxononanoate + Acyl-carrier protein + CO2 (R10124, EC 2.3.1.47). Catalysed by 8-amino-7-oxononanoate synthase: bioF (CSW63_10790).
(2) New starting compound: Pimeloyl-CoA => 8-Amino-7-oxononanoate. Pimeloyl-CoA + L-Alanine <=> 8-Amino-7-oxononanoate + CoA + CO2 (R03210, EC 2.3.1.47). Catalysed by 8-amino-7-oxononanoate synthase: bioF.
(3) 8-Amino-7-oxononanoate => 7,8-Diaminononanoate. S-Adenosyl-L-methionine + 8-Amino-7-oxononanoate <=> S-Adenosyl-4-methylthio-2-oxobutanoate + 7,8-Diaminononanoate (R03231, EC 2.6.1.62). Catalysed by adenosylmethionine---8-amino-7-oxononanoate aminotransferase: CSW63_10795.
(4) 7,8-Diaminononanoate => Dethiobiotin. ATP + 7,8-Diaminononanoate + CO2 <=> ADP + Orthophosphate + Dethiobiotin (R03182, EC 6.3.3.3). Catalysed by dethiobiotin synthetase: bioD (CSW63_10785).
(5) Dethiobiotin => Biotin. Dethiobiotin + Sulfur donor + 2 S-Adenosyl-L-methionine + 2 e- + 2 H+ <=> Biotin + 2 L-Methionine + 2 5'-Deoxyadenosine (R01078, EC 2.8.1.6). Catalysed by biotin synthase: bioB (CSW63_00555), bioB (CSW63_02425).

Molybdenum cofactor biosynthesis, GTP => molybdenum cofactor (module M00880, complete in this genome)
(1) GTP => (8S)-3',8-Cyclo-7,8-dihydroguanosine 5'-triphosphate. GTP + S-Adenosyl-L-methionine + Reduced acceptor <=> (8S)-3',8-Cyclo-7,8-dihydroguanosine 5'-triphosphate + 5'-Deoxyadenosine + L-Methionine + Acceptor (R09394, EC 4.1.99.22). Catalysed by GTP 3',8-cyclase: moaA (CSW63_01700), moaA (CSW63_03695).
(2) (8S)-3',8-Cyclo-7,8-dihydroguanosine 5'-triphosphate => Precursor Z. (8S)-3',8-Cyclo-7,8-dihydroguanosine 5'-triphosphate + H2O <=> Precursor Z + Diphosphate (R11372, EC 4.6.1.17). Catalysed by cyclic pyranopterin monophosphate synthase: moaC (CSW63_01680), moaC (CSW63_03710).
(3) Precursor Z => Molybdopterin. Precursor Z + 2 Thiocarboxy-[sulfur-carrier protein] <=> Molybdopterin + 2 Sulfur-carrier protein (R09395, EC 2.8.1.12). Catalysed by molybdopterin synthase catalytic subunit: CSW63_01690.
(4) Molybdopterin => Adenylated molybdopterin. ATP + Molybdopterin <=> Diphosphate + Adenylated molybdopterin (R09726, EC 2.7.7.75). Catalysed by molybdopterin adenylyltransferase: moaB (CSW63_01685), moaB (CSW63_03715).
(5) Adenylated molybdopterin => Molybdoenzyme molybdenum cofactor. Adenylated molybdopterin + Molybdate <=> Molybdoenzyme molybdenum cofactor + AMP + H2O (R09735, EC 2.10.1.1). Catalysed by molybdopterin molybdotransferase: CSW63_03720, CSW63_05485.

Adenine ribonucleotide biosynthesis, IMP => ADP,ATP (module M00049, complete in this genome)
(1) IMP => N6-(1,2-Dicarboxyethyl)-AMP. GTP + IMP + L-Aspartate <=> GDP + Orthophosphate + N6-(1,2-Dicarboxyethyl)-AMP (R01135, EC 6.3.4.4). Catalysed by adenylosuccinate synthase: CSW63_06010.
(2) N6-(1,2-Dicarboxyethyl)-AMP => AMP. N6-(1,2-Dicarboxyethyl)-AMP <=> Fumarate + AMP (R01083, EC 4.3.2.2). Catalysed by adenylosuccinate lyase: CSW63_16935.
(3) AMP => ADP. ATP + AMP <=> 2 ADP (R00127, EC 2.7.4.3). Catalysed by adenylate kinase: CSW63_15545.
(4) ADP => ATP. ATP + NDP <=> ADP + Nucleoside triphosphate (R00331, EC 2.7.4.6). Catalysed by nucleoside-diphosphate kinase: CSW63_11880.

Lipoic acid biosynthesis, plants and bacteria, octanoyl-ACP => dihydrolipoyl-E2/H (module M00881, complete in this genome)
(1) Octanoyl-[acp] => [Lipoyl-carrier protein E2]-N6-octanoyl-L-lysine. Octanoyl-[acp] + Lipoyl-carrier protein E2 <=> [Lipoyl-carrier protein E2]-N6-octanoyl-L-lysine + Acyl-carrier protein (R12427, EC 2.3.1.181). Catalysed by lipoyl(octanoyl) transferase: lipB (CSW63_15735).
(2) [Lipoyl-carrier protein E2]-N6-octanoyl-L-lysine => Enzyme N6-(dihydrolipoyl)lysine. [Lipoyl-carrier protein E2]-N6-octanoyl-L-lysine + [Fe-S] cluster scaffold protein carrying a [4Fe-4S]2+ cluster + 2 S-Adenosyl-L-methionine + 2 Reduced [2Fe-2S] ferredoxin + 8 H+ <=> Enzyme N6-(dihydrolipoyl)lysine + [Fe-S] cluster scaffold protein + 2 Hydrogen sulfide + 4 Fe2+ + 2 L-Methionine + 2 5'-Deoxyadenosine + 2 Oxidized [2Fe-2S] ferredoxin (R12423, EC 2.8.1.8). Catalysed by lipoyl synthase: lipA (CSW63_12050).
(3) From the substrate of step 1: Octanoyl-[acp] => [Glycine cleavage system H]-N6-octanoyl-L-lysine. Octanoyl-[acp] + Glycine cleavage system H <=> [Glycine cleavage system H]-N6-octanoyl-L-lysine + Acyl-carrier protein (R12428, EC 2.3.1.181). Catalysed by lipoyl(octanoyl) transferase: lipB.
(4) [Glycine cleavage system H]-N6-octanoyl-L-lysine => Dihydrolipoylprotein. [Glycine cleavage system H]-N6-octanoyl-L-lysine + [Fe-S] cluster scaffold protein carrying a [4Fe-4S]2+ cluster + 2 S-Adenosyl-L-methionine + 2 Reduced [2Fe-2S] ferredoxin + 8 H+ <=> Dihydrolipoylprotein + [Fe-S] cluster scaffold protein + 2 Hydrogen sulfide + 4 Fe2+ + 2 L-Methionine + 2 5'-Deoxyadenosine + 2 Oxidized [2Fe-2S] ferredoxin (R12424, EC 2.8.1.8). Catalysed by lipoyl synthase: lipA.

Glutathione biosynthesis, glutamate => glutathione (module M00118, complete in this genome)
(1) L-Glutamate => gamma-L-Glutamyl-L-cysteine. ATP + L-Glutamate + L-Cysteine <=> ADP + Orthophosphate + gamma-L-Glutamyl-L-cysteine (R00894, EC 6.3.2.2). Catalysed by glutamate---cysteine ligase: CSW63_03020.
(2) gamma-L-Glutamyl-L-cysteine => Glutathione. ATP + gamma-L-Glutamyl-L-cysteine + Glycine <=> ADP + Orthophosphate + Glutathione (R00497, EC 6.3.2.3). Catalysed by glutathione synthase: gshB (CSW63_21885).

Heme biosynthesis, plants and bacteria, glutamate => heme (module M00121, partly present)
(1) L-Glutamate => L-Glutamyl-tRNA(Glu). tRNA(Glu) + L-Glutamate + ATP <=> L-Glutamyl-tRNA(Glu) + Diphosphate + AMP (R05578, EC 6.1.1.17). Catalysed by glutamyl-tRNA synthetase: CSW63_12570.
(2) L-Glutamyl-tRNA(Glu) => (S)-4-Amino-5-oxopentanoate. Reaction R04109.
(3) (S)-4-Amino-5-oxopentanoate => 5-Aminolevulinate. 5-Aminolevulinate <=> (S)-4-Amino-5-oxopentanoate (R02272, EC 5.4.3.8). Catalysed by glutamate-1-semialdehyde 2,1-aminomutase: CSW63_05820.
(4) 5-Aminolevulinate => Porphobilinogen. 2 5-Aminolevulinate <=> Porphobilinogen + 2 H2O (R00036, EC 4.2.1.24). Catalysed by porphobilinogen synthase: hemB (CSW63_14025).
(5) Porphobilinogen => Hydroxymethylbilane. 4 Porphobilinogen + H2O <=> Hydroxymethylbilane + 4 Ammonia (R00084, EC 2.5.1.61). Catalysed by hydroxymethylbilane synthase: CSW63_01945.
(6) Hydroxymethylbilane => Uroporphyrinogen III. Hydroxymethylbilane <=> Uroporphyrinogen III + H2O (R03165, EC 4.2.1.75). Catalysed by uroporphyrinogen-III synthase: CSW63_01950.
(7) Uroporphyrinogen III => Coproporphyrinogen III. Uroporphyrinogen III <=> Coproporphyrinogen III + 4 CO2 (R03197, EC 4.1.1.37). Catalysed by uroporphyrinogen decarboxylase: CSW63_23190.
(8) Coproporphyrinogen III => Protoporphyrinogen IX. Coproporphyrinogen III + Oxygen <=> Protoporphyrinogen IX + 2 CO2 + 2 H2O (R03220, EC 1.3.3.3). Catalysed by coproporphyrinogen III oxidase: CSW63_04545. Alternatively: Coproporphyrinogen III + 2 S-Adenosyl-L-methionine <=> Protoporphyrinogen IX + 2 CO2 + 2 L-Methionine + 2 5'-Deoxyadenosine (R06895, EC 1.3.98.3). Catalysed by oxygen-independent coproporphyrinogen III oxidase: hemN (CSW63_13290).
(9) Protoporphyrinogen IX => Protoporphyrin. Reaction R03222 or R09489 or R12605.
(10) Protoporphyrin => Heme. Protoporphyrin + Fe2+ <=> Heme + 2 H+ (R00310, EC 4.98.1.1). Catalysed by protoporphyrin/coproporphyrin ferrochelatase: hemH (CSW63_23185).

Riboflavin biosynthesis, plants and bacteria, GTP => riboflavin/FMN/FAD (module M00125, partly present)
(1) GTP => 2,5-Diamino-6-(5-phospho-D-ribosylamino)pyrimidin-4(3H)-one. GTP + 4 H2O <=> Formate + 2,5-Diamino-6-(5-phospho-D-ribosylamino)pyrimidin-4(3H)-one + 2 Orthophosphate (R00425, EC 3.5.4.25). Catalysed by 3,4-dihydroxy 2-butanone 4-phosphate synthase / GTP cyclohydrolase II: CSW63_14665.
(2) 2,5-Diamino-6-(5-phospho-D-ribosylamino)pyrimidin-4(3H)-one => 5-Amino-6-(5'-phosphoribosylamino)uracil. 2,5-Diamino-6-(5-phospho-D-ribosylamino)pyrimidin-4(3H)-one + H2O <=> 5-Amino-6-(5'-phosphoribosylamino)uracil + Ammonia (R03459, EC 3.5.4.26). Catalysed by diaminohydroxyphosphoribosylaminopyrimidine deaminase / 5-amino-6-(5-phosphoribosylamino)uracil reductase: ribD (CSW63_14655).
(3) 5-Amino-6-(5'-phosphoribosylamino)uracil => 5-Amino-6-(5'-phospho-D-ribitylamino)uracil. 5-Amino-6-(5'-phospho-D-ribitylamino)uracil + NADP+ <=> 5-Amino-6-(5'-phosphoribosylamino)uracil + NADPH + H+ (R03458, EC 1.1.1.193). Catalysed by diaminohydroxyphosphoribosylaminopyrimidine deaminase / 5-amino-6-(5-phosphoribosylamino)uracil reductase: ribD.
(4) 5-Amino-6-(5'-phospho-D-ribitylamino)uracil => 5-Amino-6-(1-D-ribitylamino)uracil. Reaction R07280.
(5) New starting compound: D-Ribulose 5-phosphate => L-3,4-Dihydroxybutan-2-one 4-phosphate. D-Ribulose 5-phosphate <=> L-3,4-Dihydroxybutan-2-one 4-phosphate + Formate (R07281, EC 4.1.99.12). Catalysed by 3,4-dihydroxy 2-butanone 4-phosphate synthase / GTP cyclohydrolase II: CSW63_14665.
(6) 5-Amino-6-(1-D-ribitylamino)uracil + L-3,4-Dihydroxybutan-2-one 4-phosphate => 6,7-Dimethyl-8-(D-ribityl)lumazine. 5-Amino-6-(1-D-ribitylamino)uracil + L-3,4-Dihydroxybutan-2-one 4-phosphate <=> 6,7-Dimethyl-8-(D-ribityl)lumazine + 2 H2O + Orthophosphate (R04457, EC 2.5.1.78). Catalysed by 6,7-dimethyl-8-ribityllumazine synthase: CSW63_13965, CSW63_14670.
(7) 6,7-Dimethyl-8-(D-ribityl)lumazine => Riboflavin. 2 6,7-Dimethyl-8-(D-ribityl)lumazine <=> Riboflavin + 5-Amino-6-(1-D-ribitylamino)uracil (R00066, EC 2.5.1.9). Catalysed by riboflavin synthase: CSW63_14660.
(8) Riboflavin => FMN. ATP + Riboflavin <=> ADP + FMN (R00549, EC 2.7.1.26). Catalysed by riboflavin kinase / FMN adenylyltransferase: CSW63_19780.
(9) FMN => FAD. ATP + FMN <=> Diphosphate + FAD (R00161, EC 2.7.7.2). Catalysed by riboflavin kinase / FMN adenylyltransferase: CSW63_19780.

Pimeloyl-ACP biosynthesis, BioC-BioH pathway, malonyl-ACP => pimeloyl-ACP (module M00572, partly present)
(1) Malonyl-[acyl-carrier protein] => Malonyl-[acp] methyl ester. Reaction R09543.
(2) Malonyl-[acp] methyl ester => 3-Ketoglutaryl-[acp] methyl ester. Malonyl-[acp] methyl ester + Malonyl-[acyl-carrier protein] <=> 3-Ketoglutaryl-[acp] methyl ester + CO2 + Acyl-carrier protein (R10115, EC 2.3.1.179, 2.3.1.41). Catalysed by 3-oxoacyl-[acyl-carrier-protein] synthase I: CSW63_22965; 3-oxoacyl-[acyl-carrier-protein] synthase II: fabF (CSW63_11785).
(3) 3-Ketoglutaryl-[acp] methyl ester => 3-Hydroxyglutaryl-[acp] methyl ester. 3-Ketoglutaryl-[acp] methyl ester + NADPH + H+ <=> 3-Hydroxyglutaryl-[acp] methyl ester + NADP+ (R10116, EC 1.1.1.100). Catalysed by 3-oxoacyl-[acyl-carrier protein] reductase: CSW63_00650, CSW63_00670, CSW63_04880, CSW63_07210, fabG (CSW63_11770).
(4) 3-Hydroxyglutaryl-[acp] methyl ester => Enoylglutaryl-[acp] methyl ester. 3-Hydroxyglutaryl-[acp] methyl ester <=> Enoylglutaryl-[acp] methyl ester + H2O (R10117, EC 4.2.1.59). Catalysed by 3-hydroxyacyl-[acyl-carrier-protein] dehydratase: CSW63_12605.
(5) Enoylglutaryl-[acp] methyl ester => Glutaryl-[acp] methyl ester. Enoylglutaryl-[acp] methyl ester + NADPH + H+ <=> Glutaryl-[acp] methyl ester + NADP+ (R10118, EC 1.3.1.10). Catalysed by enoyl-[acyl-carrier protein] reductase I: CSW63_22955.
(6) Glutaryl-[acp] methyl ester => 3-Ketopimeloyl-[acp] methyl ester. Glutaryl-[acp] methyl ester + Malonyl-[acyl-carrier protein] <=> 3-Ketopimeloyl-[acp] methyl ester + CO2 + Acyl-carrier protein (R10119, EC 2.3.1.179, 2.3.1.41). Catalysed by 3-oxoacyl-[acyl-carrier-protein] synthase I: CSW63_22965; 3-oxoacyl-[acyl-carrier-protein] synthase II: fabF.
(7) 3-Ketopimeloyl-[acp] methyl ester => 3-Hydroxypimeloyl-[acp] methyl ester. 3-Ketopimeloyl-[acp] methyl ester + NADPH + H+ <=> 3-Hydroxypimeloyl-[acp] methyl ester + NADP+ (R10120, EC 1.1.1.100). Catalysed by 3-oxoacyl-[acyl-carrier protein] reductase: CSW63_00650, CSW63_00670, CSW63_04880, CSW63_07210, fabG.
(8) 3-Hydroxypimeloyl-[acp] methyl ester => Enoylpimeloyl-[acp] methyl ester. 3-Hydroxypimeloyl-[acp] methyl ester <=> Enoylpimeloyl-[acp] methyl ester + H2O (R10121, EC 4.2.1.59). Catalysed by 3-hydroxyacyl-[acyl-carrier-protein] dehydratase: CSW63_12605.
(9) Enoylpimeloyl-[acp] methyl ester => Pimeloyl-[acyl-carrier protein] methyl ester. Enoylpimeloyl-[acp] methyl ester + NADPH + H+ <=> Pimeloyl-[acyl-carrier protein] methyl ester + NADP+ (R10122, EC 1.3.1.10). Catalysed by enoyl-[acyl-carrier protein] reductase I: CSW63_22955.
(10) Pimeloyl-[acyl-carrier protein] methyl ester => Pimeloyl-[acyl-carrier protein]. Reaction R09725.

Ubiquinone biosynthesis, O2-independent, prokaryotes, chorismate (+ polyprenyl-PP) => ubiquinol (module M00989, partly present)
(1) Chorismate <=> 4-Hydroxybenzoate. Reaction R01302.
(2) 4-Hydroxybenzoate + all-trans-Polyprenyl diphosphate => 4-Hydroxy-3-polyprenylbenzoate. all-trans-Polyprenyl diphosphate + 4-Hydroxybenzoate <=> 4-Hydroxy-3-polyprenylbenzoate + Diphosphate (R05000, EC 2.5.1.39). Catalysed by 4-hydroxybenzoate polyprenyltransferase: CSW63_02975.
(3) 4-Hydroxy-3-polyprenylbenzoate => 2-Polyprenylphenol. 2-Polyprenylphenol + CO2 <=> 4-Hydroxy-3-polyprenylbenzoate (R04985, EC 4.1.1.98). Catalysed by 4-hydroxy-3-polyprenylbenzoate decarboxylase: CSW63_20995; flavin prenyltransferase: CSW63_20160.
